A KEGG organism pathway
Organism: Chlamydia psittaci Mat116 (Prokaryotes > Bacteria > Chlamydiota > Chlamydia)
The steps and any description are KEGG's general ones. This genome's genes are matched to them by orthology.

Reactions
- Phenol => 4-Hydroxybenzoate. 4-Hydroxybenzoate <=> Phenol + CO2 (R01238, EC 4.1.1.61). Catalysed by flavin prenyltransferase: AO9_02710.

This pathway is Degradation of aromatic compounds - Chlamydia psittaci Mat116.
KEGG pathway cpsa01220
Class: Pathway map
